beta-Alanine metabolism in an organism or community that the file does not name
Subsystem of Pseudomonas_SEED_model (gregmedlock/psy_recon), a genome-scale metabolic model of an organism or community that the file does not name. It holds 7 reactions.
The model file names no subsystems; reactions are grouped by the subsystem or pathway that their identifiers have in BiGG, VMH, KEGG or MetaCyc, so a group may be only a fragment of its pathway.

- NAD + CoA + 3-Oxopropanoate ⇌ NADH + CO2 + Acetyl-CoA in the cytosol_0. 3 Oxopropanoate NAD plus oxidoreductase decarboxylating CoA acetylating (EC 1.2.1.18, 1.2.1.27), no gene assigned.
- CoA + 2 H+ + Hydracrylic acid ⇌ H2O + 3-Hydroxypropanoyl-CoA in the cytosol_0. rxn02261 (EC 3.1.2.4), no gene assigned.
- 3-Hydroxypropanoyl-CoA ⇌ H2O + Acrylyl-CoA in the cytosol_0. 3-Hydroxypropionyl-CoA hydro-lyase (EC 4.2.1.116, 4.2.1.17), no gene assigned.
- beta-Alanyl-CoA ⇌ NH3 + Acrylyl-CoA in the cytosol_0. beta alanyl CoA ammonia lyase acryloyl CoA forming (EC 4.3.1.6), no gene assigned.
- L-Alanine + 3-Oxopropanoate ⇌ Pyruvate + beta-Alanine in the cytosol_0. L-Alanine:3-oxopropanoate aminotransferase (EC 2.6.1.18), no gene assigned.
- NADH + 2 H+ + beta-Alanine ⇌ H2O + NAD + 3-Aminopropanal in the cytosol_0. 3 aminopropanal NAD plus oxidoreductase (EC 1.2.1.-, 1.2.1.19, 1.2.1.3), no gene assigned.
- ATP + beta-Alanine + Pantoate → PPi + AMP + 2 H+ + PAN in the cytosol_0. Pantoate beta alanine ligase AMP forming (EC 6.3.2.1), no gene assigned.